# Degradation of aromatic compounds - Pseudomonas sediminis
KEGG pathway psej01220
Organism: Pseudomonas sediminis (Prokaryotes > Bacteria > other Gammaproteobacteria > Pseudomonas)
The steps and any description are KEGG's general ones. This genome's genes are matched to them by orthology.
Class: Pathway map

[Reactions]
  5-Carboxymethyl-2-hydroxymuconate <=> 5-Carboxy-2-oxohept-3-enedioate (R04379, EC 5.3.3.10). Catalysed by 5-carboxymethyl-2-hydroxymuconate isomerase: HNQ25_17830.
  2-Oxo-2,3-dihydrofuran-5-acetate => 3-Oxoadipate. 2-Oxo-2,3-dihydrofuran-5-acetate + H2O <=> 3-Oxoadipate (R02991, EC 3.1.1.24). Catalysed by 3-oxoadipate enol-lactonase: pcaD (HNQ25_05340), HNQ25_18045.
  3,4-Dihydroxybenzoate => 3-Carboxy-cis,cis-muconate. 3,4-Dihydroxybenzoate + Oxygen <=> 3-Carboxy-cis,cis-muconate (R01631, EC 1.13.11.3). Catalysed by protocatechuate 3,4-dioxygenase, alpha subunit: pcaG (HNQ25_05300); protocatechuate 3,4-dioxygenase, beta subunit: pcaH (HNQ25_05295).
  3-Carboxy-cis,cis-muconate => 2-Carboxy-2,5-dihydro-5-oxofuran-2-acetate. 2-Carboxy-2,5-dihydro-5-oxofuran-2-acetate <=> 3-Carboxy-cis,cis-muconate (R03307, EC 5.5.1.2). Catalysed by 3-carboxy-cis,cis-muconate cycloisomerase: HNQ25_05335.
  2-Carboxy-2,5-dihydro-5-oxofuran-2-acetate => 2-Oxo-2,3-dihydrofuran-5-acetate. 2-Carboxy-2,5-dihydro-5-oxofuran-2-acetate <=> 2-Oxo-2,3-dihydrofuran-5-acetate + CO2 (R03470, EC 4.1.1.44). Catalysed by 4-carboxymuconolactone decarboxylase: pcaC (HNQ25_05345), HNQ25_20000.
  Phenol => 4-Hydroxybenzoate. 4-Hydroxybenzoate <=> Phenol + CO2 (R01238, EC 4.1.1.61). Catalysed by flavin prenyltransferase: HNQ25_05505.
  epsilon-Caprolactone => 6-Hydroxyhexanoic acid. epsilon-Caprolactone + H2O <=> 6-Hydroxyhexanoic acid (R03751, EC 3.1.1.17). Catalysed by gluconolactonase: HNQ25_08905.
  1-Hydroxymethylnaphthalene => 1-Naphthaldehyde. 1-Hydroxymethylnaphthalene + NAD+ <=> 1-Naphthaldehyde + NADH + H+ (R06917, EC 1.1.1.1). Catalysed by S-(hydroxymethyl)glutathione dehydrogenase / alcohol dehydrogenase: HNQ25_09535; alcohol dehydrogenase, propanol-preferring: adhP (HNQ25_00970).
  (2-Naphthyl)methanol => 2-Naphthaldehyde. (2-Naphthyl)methanol + NAD+ <=> 2-Naphthaldehyde + NADH + H+ (R06927, EC 1.1.1.1). Catalysed by S-(hydroxymethyl)glutathione dehydrogenase / alcohol dehydrogenase: HNQ25_09535; alcohol dehydrogenase, propanol-preferring: adhP.
